A KEGG organism pathway
Organism: Halomonas sp. MS1 (Prokaryotes > Bacteria > other Gammaproteobacteria > Halomonas)
Genes are placed on KEGG's reference pathway by orthology. The organism may not use every step.
Only part of this genome's gene assignments is listed here.

[Genes]
rpoA (NF683_08185): DNA-directed RNA polymerase subunit alpha [K03040; EC 2.7.7.6]
rpoB (NF683_08025): DNA-directed RNA polymerase subunit beta [K03043; EC 2.7.7.6]
rpoC (NF683_08030): DNA-directed RNA polymerase subunit beta' [K03046; EC 2.7.7.6]
rpoZ (NF683_06790): DNA-directed RNA polymerase subunit omega [K03060; EC 2.7.7.6]

This pathway is RNA polymerase - Halomonas sp. MS1.
KEGG pathway hams03020
Class: Genetic Information Processing > Transcription
